Nostoc-punctiforme (paromita98/RECONSTRUCTION-OF-GENOME-SCALE-METABOLIC-MODEL): UDP-N-acetyl-alpha-D-mannosaminouronate biosynthesis
Organism: Nostoc punctiforme
3 reactions and 1 gene.

reaction | equation | compartment | EC | gene rule | PMID
UDP-N-acetyl-D-glucosamine 2-epimerase | H2O + UDP-N-acetylglucosamine => UDP + N-Acetyl-D-mannosamine | cytosol | 5.1.3.14 | NC_010628_1_3128709_3127615 | -
UDP-N-acetyl-D-glucosamine 2-epimerase | UDP-N-acetylglucosamine <=> UDP-N-acetyl-D-mannosamine | cytosol | 5.1.3.14 | NC_010628_1_3128709_3127615 | -
N-acetyl-D-mannosamine N-acetylmannosaminohydrolase | H2O + UDP-N-acetyl-D-mannosamine => UDP + N-Acetyl-D-mannosamine | cytosol | 5.1.3.14 | NC_010628_1_3128709_3127615 | -